Cardiolipin Biosynthesis CL(16:1(9Z)/16:1(9Z)/18:0/20:5(5Z,8Z,11Z,14Z,17Z)) (SMP0209759)

Organism: Homo sapiens
Category: Metabolic

Summary:
Cardiolipin (CL) is an important component of the inner mitochondrial membrane where it constitutes about 20% of the total lipid composition. It is essential for the optimal function of numerous enzymes that are involved in mitochondrial energy metabolism (Wikipedia). Cardiolipin biosynthesis occurs mainly in the mitochondria, but there also exists an alternative synthesis route for CDP-diacylglycerol that takes place in the endoplasmic reticulum. This second route may supplement this pathway. All membrane-localized enzymes are coloured dark green in the image. First, dihydroxyacetone phosphate (or glycerone phosphate) from glycolysis is used by the cytosolic enzyme glycerol-3-phosphate dehydrogenase [NAD(+)] to synthesize sn-glycerol 3-phosphate. Second, the mitochondrial outer membrane enzyme glycerol-3-phosphate acyltransferase esterifies an acyl-group to the sn-1 position of sn-glycerol 3-phosphate to form 1-acyl-sn-glycerol 3-phosphate (lysophosphatidic acid or LPA). Third, the enzyme 1-acyl-sn-glycerol-3-phosphate acyltransferase converts LPA into phosphatidic acid (PA or 1,2-diacyl-sn-glycerol 3-phosphate) by esterifying an acyl-group to the sn-2 position of the glycerol backbone. PA is then transferred to the inner mitochondrial membrane to continue cardiolipin synthesis. Fourth, magnesium-dependent phosphatidate cytidylyltransferase catalyzes the conversion of PA into CDP-diacylglycerol. Fifth, CDP-diacylglycerol--glycerol-3-phosphate 3-phosphatidyltransferase synthesizes phosphatidylglycerophosphate (PGP). Sixth, phosphatidylglycerophosphatase and protein-tyrosine phosphatase dephosphorylates PGP to form phosphatidylglycerol (PG). Last, cardiolipin synthase catalyzes the synthesis of cardiolipin by transferring a phosphatidyl group from a second CDP-diacylglycerol to PG. It requires a divalent metal cation cofactor.

Reactions among these elements:
1. Dihydroxyacetone phosphate + NADH => Glycerol 3-phosphate + NAD; catalyst: Glycerol-3-phosphate dehydrogenase [NAD(+)], cytoplasmic (GPD1)
2. Palmitoleyl-CoA + Glycerol 3-phosphate => Coenzyme A + LysoPA(16:1(9Z)/0:0); catalyst: Glycerol-3-phosphate acyltransferase (GPAM), glycerol-3-phosphate acyltransferase
3. LysoPA(16:1(9Z)/0:0) + Palmitoleyl-CoA => PA(16:1(9Z)/16:1(9Z)) + Coenzyme A; catalyst: 1-Acyl-sn-glycerol-3-phosphate acyltransferase epsilon (AGPAT5)
4. Cytidine triphosphate + PA(16:1(9Z)/16:1(9Z)) => Pyrophosphate + CDP-DG(16:1(9Z)/16:1(9Z)); catalyst: Phosphatidate cytidylyltransferase 2 (CDS2)
5. CDP-DG(16:1(9Z)/16:1(9Z)) + Glycerol 3-phosphate => PGP(16:1(9Z)/16:1(9Z)) + Cytidine monophosphate; catalyst: CDP-diacylglycerol--glycerol-3-phosphate 3-phosphatidyltransferase, mitochondrial (PGS1)

Proteins:
Glycerol-3-phosphate dehydrogenase [NAD(+)], cytoplasmic (GPD1, P21695); 1-Acyl-sn-glycerol-3-phosphate acyltransferase epsilon (AGPAT5, Q9NUQ2); Phosphatidate cytidylyltransferase 2 (CDS2, O95674); CDP-diacylglycerol--glycerol-3-phosphate 3-phosphatidyltransferase, mitochondrial (PGS1, Q32NB8); Phosphatidylglycerophosphatase and protein-tyrosine phosphatase 1 (PTPMT1, Q8WUK0); Cardiolipin synthase (CRLS1, Q9UJA2)

Metabolites:
CDP-DG(16:1(9Z)/16:1(9Z)); CDP-DG(18:0/20:5(5Z,8Z,11Z,14Z,17Z)); CL(16:1(9Z)/16:1(9Z)/18:0/20:5(5Z,8Z,11Z,14Z,17Z)); Cytidine monophosphate; Cytidine triphosphate; Dihydroxyacetone phosphate; Glycerol 3-phosphate; LysoPA(16:1(9Z)/0:0); NAD; NADH; PA(16:1(9Z)/16:1(9Z)); Palmitoleyl-CoA; PG(16:0/16:0); PGP(16:1(9Z)/16:1(9Z))

References:
PMID 16678169, PMID 21173190, PMID 22409430, PMID 18238778, PMID 24549054, PMID 7772607, PMID 14702039, PMID 17974005